Streptomycin biosynthesis in Corynebacterium ureicelerivorans
Subsystem of KBase model GCF_000747315.1, a genome-scale metabolic model of Corynebacterium ureicelerivorans. It holds 4 reactions and 3 genes.
The model file names no subsystems; reactions are grouped by the subsystem or pathway that their identifiers have in BiGG, VMH, KEGG or MetaCyc, so a group may be only a fragment of its pathway.

1. dTTP:alpha-D-glucose-1-phosphate thymidylyltransferase (rxn01675_c0), EC 2.7.7.24
   Glucose-1-phosphate + TTP <=> PPi + dTDPglucose  (cytosol)
   Genes: CUREI_RS00850

2. dTDPglucose 4,6-hydro-lyase (rxn01997_c0), EC 4.2.1.46
   dTDPglucose => H2O + dTDP-4-oxo-6-deoxy-D-glucose  (cytosol)
   Genes: CUREI_RS00865

3. dTDP-4-dehydro-6-deoxy-D-glucose 3,5-epimerase (rxn02000_c0), EC 5.1.3.13
   dTDP-4-oxo-6-deoxy-D-glucose <=> dTDP-4-oxo-L-rhamnose  (cytosol)
   Genes: CUREI_RS00860

4. dTDP-6-deoxy-L-mannose:NADP+ 4-oxidoreductase (rxn02003_c0), EC 1.1.1.133
   NADP + dTDP-rhamnose <=> NADPH + H+ + dTDP-4-oxo-L-rhamnose  (cytosol)
   Genes: CUREI_RS00860

Genes: CUREI_RS00860, CUREI_RS00865, CUREI_RS00850